One subsystem of blankName (saracardoso/Metabolic_Models), a genome-scale metabolic model of Homo sapiens: 4034 reactions and 586 genes (part 2 of 21).

168. MAR06223
   GSH [cytosol] + HCO3- [cytosol] + leukotriene F4 [extracellular] <-> GSH [extracellular] + HCO3- [extracellular] + leukotriene F4 [cytosol]
   Genes: SLCO2A1
   Evidence: PMID 11076394, 11076396, 14579113

169. MAR06224
   GSH [cytosol] + HCO3- [cytosol] + prostaglandin A1 [extracellular] <-> GSH [extracellular] + HCO3- [extracellular] + prostaglandin A1 [cytosol]
   Genes: SLCO2A1
   Evidence: PMID 11076394, 11076396, 14579113

170. MAR06227
   GSH [cytosol] + HCO3- [cytosol] + prostaglandin B2 [extracellular] <-> GSH [extracellular] + HCO3- [extracellular] + prostaglandin B2 [cytosol]
   Genes: SLCO2A1
   Evidence: PMID 11076394, 11076396, 14579113

171. MAR06231
   GSH [cytosol] + HCO3- [cytosol] + prostaglandin D2 [extracellular] <-> GSH [extracellular] + HCO3- [extracellular] + prostaglandin D2 [cytosol]
   Genes: SLCO2A1
   Evidence: PMID 11076394, 11076396, 14579113

172. MAR06235
   GSH [cytosol] + HCO3- [cytosol] + prostaglandin F1alpha [extracellular] <-> GSH [extracellular] + HCO3- [extracellular] + prostaglandin F1alpha [cytosol]
   Genes: SLCO2A1
   Evidence: PMID 11076394, 11076396, 14579113

173. Bicarbonate Transport (HCl/ (Hcl/NaHCO3 Exchange)
   chloride [cytosol] + H+ [cytosol] + HCO3- [extracellular] + Na+ [extracellular] <-> chloride [extracellular] + H+ [extracellular] + HCO3- [cytosol] + Na+ [cytosol]
   Genes: SLC4A8 or SLC4A10
   Evidence: PMID 14722772

174. MAR04956
   2 chloride [extracellular] + K+ [extracellular] + Na+ [extracellular] -> 2 chloride [cytosol] + K+ [cytosol] + Na+ [cytosol]
   Genes: SLC12A2 or SLC12A1
   Evidence: PMID 12739168, 8640224

175. MAR05990
   chloride [cytosol] + K+ [cytosol] -> chloride [extracellular] + K+ [extracellular]
   Genes: SLC12A7 or SLC12A4 or SLC12A5 or SLC12A6
   Evidence: PMID 12739168, 8663127 Closed in the default model.

176. MAR05454
   chloride [extracellular] + 2 Na+ [extracellular] + taurine [extracellular] -> chloride [cytosol] + 2 Na+ [cytosol] + taurine [cytosol]
   Genes: SLC6A6
   Evidence: PMID 12719981

177. Betaine Transport by Bgt
   betaine [extracellular] + chloride [extracellular] + Na+ [extracellular] <-> betaine [cytosol] + chloride [cytosol] + Na+ [cytosol]
   Genes: SLC6A12

178. MAR08890
   betaine [cytosol] -> betaine [mitochondria] Closed in the default model.

179. GABA Transport by Bgt
   4-aminobutyrate [extracellular] + chloride [extracellular] + Na+ [extracellular] <-> 4-aminobutyrate [cytosol] + chloride [cytosol] + Na+ [cytosol]
   Genes: SLC6A12

180. MAR07738
   3 4-aminobutyrate [cytosol] + ATP [cytosol] + H2O [cytosol] -> 3 4-aminobutyrate [extracellular] + ADP [cytosol] + H+ [cytosol] + Pi [cytosol]
   Genes: SLC32A1 Closed in the default model.

181. MAR04691
   4-aminobutyrate [extracellular] + 2 Na+ [extracellular] -> 4-aminobutyrate [cytosol] + 2 Na+ [cytosol]
   Genes: SLC6A13 or SLC6A12 or SLC6A11 or SLC6A1 Closed in the default model.

182. MAR04692
   4-aminobutyrate [cytosol] <-> 4-aminobutyrate [mitochondria]

183. GABA Secretion via Secretory Vesicle (ATP Driven)
   4-aminobutyrate [cytosol] + ATP [cytosol] + H2O [cytosol] -> 4-aminobutyrate [extracellular] + ADP [cytosol] + H+ [cytosol] + Pi [cytosol]
   Genes: SLC32A1
   Evidence: PMID 12750892, 15383652 Closed in the default model.

184. MAR08354
   4-aminobutyrate [extracellular] + H+ [extracellular] -> 4-aminobutyrate [cytosol] + H+ [cytosol]
   Genes: SLC36A1 Closed in the default model.

185. MAR09604
   4-aminobutyrate [extracellular] + 2 chloride [extracellular] + 3 Na+ [extracellular] -> 4-aminobutyrate [cytosol] + 2 chloride [cytosol] + 3 Na+ [cytosol]
   Genes: SLC6A12 Closed in the default model.

186. Transport of L-Cysteate, Taurine Transport System
   chloride [extracellular] + 2 Na+ [extracellular] + L-cysteate [extracellular] <-> chloride [cytosol] + L-cysteate [cytosol] + 2 Na+ [cytosol]
   Evidence: PMID 4716833

187. 2-Methylbutyrylglycine Transport, Extracellular
   chloride [cytosol] + 3 Na+ [cytosol] + 2-methylbutyrylglycine [cytosol] <-> chloride [extracellular] + 3 Na+ [extracellular] + 2-methylbutyrylglycine [extracellular]
   Genes: SLC6A5
   Evidence: PMID 16899062, 2345678, 15817498, 12719981

188. MAR05455
   chloride [extracellular] + glycine [extracellular] + 2 Na+ [extracellular] -> chloride [cytosol] + glycine [cytosol] + 2 Na+ [cytosol]
   Genes: SLC6A9 or SLC6A14
   Evidence: PMID 12719981 Closed in the default model.

189. 3-Methyl-Crotonyl-Glycine Transport, Extracellular
   chloride [cytosol] + 3 Na+ [cytosol] + 3-methylcrotonoylglycine [cytosol] -> chloride [extracellular] + 3 Na+ [extracellular] + 3-methylcrotonoylglycine [extracellular]
   Genes: SLC6A5
   Evidence: PMID 20649585, 12719981 Closed in the default model.

190. MAR05457
   chloride [extracellular] + glycine [extracellular] + 3 Na+ [extracellular] -> chloride [cytosol] + glycine [cytosol] + 3 Na+ [cytosol]
   Genes: SLC6A5 Closed in the default model.

191. Isovalerylglycine Transport, Extracellular
   chloride [cytosol] + 3 Na+ [cytosol] + isovalerylglycine [cytosol] <-> chloride [extracellular] + 3 Na+ [extracellular] + isovalerylglycine [extracellular]
   Genes: SLC6A5
   Evidence: PMID 20649585, 12719981

192. MAR06058
   chloride [extracellular] -> chloride [cytosol]
   Genes: SLC26A7 or SLC26A9
   Evidence: PMID 12811560 Closed in the default model.

193. CLCFTRtm
   chloride [cytosol] -> chloride [mitochondria] Closed in the default model.

194. Chloride Hydroxide Mitochondrial Transport
   hydroxide [cytosol] + chloride [mitochondria] -> chloride [cytosol] + hydroxide [mitochondria] Closed in the default model.

195. MAR08747
   2 hydroxide [mitochondria] + thiamin-PP [cytosol] -> 2 hydroxide [cytosol] + thiamin-PP [mitochondria] Closed in the default model.

196. MAR06533
   2 chloride [extracellular] + hydroxide [cytosol] -> 2 chloride [cytosol] + hydroxide [extracellular]
   Genes: SLC26A6

197. MAR07682
   5-formyl-THF [cytosol] + hydroxide [extracellular] <-> 5-formyl-THF [extracellular] + hydroxide [cytosol]
   Genes: SLC19A1
   Evidence: PMID 9602167

198. 5-Formyltetrahydrofolate Transport via Anion Exchange
   5-formyl-THF [extracellular] + H2O [cytosol] <-> 5-formyl-THF [cytosol] + H2O [extracellular]
   Genes: SLC19A1
   Evidence: PMID 11375437, 14770311

199. MAR07683
   5-methyl-THF [cytosol] + hydroxide [extracellular] <-> 5-methyl-THF [extracellular] + hydroxide [cytosol]
   Genes: SLC19A1
   Evidence: PMID 9602167

200. MAR03916
   5-methyl-THF [cytosol] <-> 5-methyl-THF [extracellular]
   Genes: FOLR1 or FOLR3

201. 5-Methyltetrahydrofolate Transport via Anion Exchange
   5-methyl-THF [extracellular] + H2O [cytosol] <-> 5-methyl-THF [cytosol] + H2O [extracellular]
   Genes: SLC19A1
   Evidence: PMID 11375437, 14770311

202. MAR07684
   folate [cytosol] + hydroxide [extracellular] <-> folate [extracellular] + hydroxide [cytosol]
   Genes: SLC19A1
   Evidence: PMID 9602167

203. MAR05007
   folate [extracellular] -> folate [cytosol]
   Genes: FOLR1 or FOLR3 or FOLR2
   Evidence: PMID 14739191, 14977409, 14998787, 16109384, 16171773, 16750224 Closed in the default model.

204. MAR05006
   folate [cytosol] -> folate [mitochondria]
   Evidence: PMID 14739191, 14977409, 14998787, 16109384, 16171773, 16750224 Closed in the default model.

205. Folate Transport via Anion Antiport, EC 3.1.3.11
   folate [extracellular] + H2O [cytosol] <-> folate [cytosol] + H2O [extracellular]
   Genes: SLC19A1
   Evidence: PMID 11375437, 14770311

206. Folate Transport by ABCa11
   ATP [cytosol] + folate [cytosol] + H2O [cytosol] -> ADP [cytosol] + folate [extracellular] + H+ [cytosol] + Pi [cytosol]
   Genes: ABCB4 or ABCC2 or ABCC1 or ABCC5 or ABCG2 or ABCC11 or ABCC4 Closed in the default model.

207. Transport of Folate
   folate [extracellular] + H+ [extracellular] -> folate [cytosol] + H+ [cytosol]
   Genes: SLC46A1
   Evidence: PMID 19762432 Closed in the default model.

208. Folate Transport by Oats
   folate [extracellular] + sulfate [cytosol] <-> folate [cytosol] + sulfate [extracellular]
   Genes: SLC22A7 or SLC22A8 or SLC22A11

209. MAR04946
   2 HCO3- [cytosol] + sulfate [extracellular] -> 2 HCO3- [extracellular] + sulfate [cytosol]
   Genes: SLC26A3 or SLC26A8 or SLC26A1 or SLC26A7 or SLC26A2 or SLC26A9 or SLC26A11
   Evidence: PMID 12759755 Closed in the default model.

210. Transport of Phosphoenolpyruvate, EC 1.5.1.2
   HCO3- [extracellular] + PEP [cytosol] <-> HCO3- [cytosol] + PEP [extracellular]

211. MAR01900
   HCO3- [cytosol] + noradrenaline [extracellular] + S-glutathionyl-ethacrynic acid [cytosol] -> HCO3- [extracellular] + noradrenaline [cytosol] + S-glutathionyl-ethacrynic acid [extracellular]
   Genes: SLC7A9 or SLCO1A2 or SLCO1B3
   Evidence: PMID 14579113 Closed in the default model.

212. Transport of Deoxycholate, Antiport with Bicarbonate
   3alpha,12alpha-dihydroxy-5beta-cholanate [cytosol] + HCO3- [extracellular] <-> HCO3- [cytosol] + 3alpha,12alpha-dihydroxy-5beta-cholanate [extracellular]
   Evidence: PMID 9334206

213. MAR01901
   glutathionyl-leukotriene C4 [cytosol] + HCO3- [cytosol] + serotonin [extracellular] -> glutathionyl-leukotriene C4 [extracellular] + HCO3- [extracellular] + serotonin [cytosol]
   Genes: SLC7A9 or SLCO1A2 or SLCO1B3
   Evidence: PMID 14579113 Closed in the default model.

214. Transport of Taurodeoxycholate, Antiport with Bicarbonate
   HCO3- [extracellular] + taurodeoxycholate [cytosol] <-> HCO3- [cytosol] + taurodeoxycholate [extracellular]
   Evidence: PMID 9334206

215. MAR01902
   HCO3- [cytosol] + serotonin [extracellular] + S-glutathionyl-2-4-dinitrobenzene [cytosol] -> HCO3- [extracellular] + serotonin [cytosol] + S-glutathionyl-2-4-dinitrobenzene [extracellular]
   Genes: SLC7A9 or SLCO1A2 or SLCO1B3
   Evidence: PMID 14579113 Closed in the default model.

216. Transport of 5Beta-Cholestane-3Alpha, 7Alpha, 12Alpha, 24S, 25-Pentol, Atiport with Bicarbonate
   HCO3- [extracellular] + 5beta-cholestane-3alpha,7alpha,12alpha,24s,25-pentol [cytosol] -> HCO3- [cytosol] + 5beta-cholestane-3alpha,7alpha,12alpha,24s,25-pentol [extracellular]
   Evidence: PMID 9334206 Closed in the default model.

217. MAR01903
   HCO3- [cytosol] + serotonin [extracellular] + S-glutathionyl-ethacrynic acid [cytosol] -> HCO3- [extracellular] + serotonin [cytosol] + S-glutathionyl-ethacrynic acid [extracellular]
   Genes: SLC7A9 or SLCO1A2 or SLCO1B3
   Evidence: PMID 14579113 Closed in the default model.

218. Malonate Transport, Antiport with Bicarbonate
   HCO3- [extracellular] + malonate [cytosol] -> HCO3- [cytosol] + malonate [extracellular]
   Evidence: PMID 3627105 Closed in the default model.

219. MAR01904
   acetylcholine [extracellular] + glutathionyl-leukotriene C4 [cytosol] + HCO3- [cytosol] -> acetylcholine [cytosol] + glutathionyl-leukotriene C4 [extracellular] + HCO3- [extracellular]
   Genes: SLC7A9 or SLCO1A2 or SLCO1B3
   Evidence: PMID 14579113 Closed in the default model.

220. MAR06245
   acetylcholine [cytosol] -> acetylcholine [extracellular]
   Genes: SLC22A2 or SLC22A3 or SLC22A1
   Evidence: PMID 12883891 Closed in the default model.

221. MAR01905
   acetylcholine [extracellular] + HCO3- [cytosol] + S-glutathionyl-2-4-dinitrobenzene [cytosol] -> acetylcholine [cytosol] + HCO3- [extracellular] + S-glutathionyl-2-4-dinitrobenzene [extracellular]
   Genes: SLC7A9 or SLCO1A2 or SLCO1B3
   Evidence: PMID 14579113 Closed in the default model.

222. MAR07681
   3 acetylcholine [cytosol] + 2 ATP [cytosol] + 2 H2O [cytosol] -> 3 acetylcholine [extracellular] + 2 ADP [cytosol] + 2 H+ [cytosol] + 2 Pi [cytosol]
   Genes: SLC18A3 Closed in the default model.

223. MAR01906
   acetylcholine [extracellular] + HCO3- [cytosol] + S-glutathionyl-ethacrynic acid [cytosol] -> acetylcholine [cytosol] + HCO3- [extracellular] + S-glutathionyl-ethacrynic acid [extracellular]
   Genes: SLC7A9 or SLCO1A2 or SLCO1B3
   Evidence: PMID 14579113 Closed in the default model.

224. MAR08363
   acetylcholine [cytosol] -> acetylcholine [nucleus] Closed in the default model.

225. Acetylcholine Secretion via Secretory Vesicle (ATP Driven)
   acetylcholine [cytosol] + ATP [cytosol] + H2O [cytosol] -> acetylcholine [extracellular] + ADP [cytosol] + H+ [cytosol] + Pi [cytosol]
   Genes: SLC18A3
   Evidence: PMID 12827358, 15383652 Closed in the default model.

226. MAR06216
   acetylcholine [extracellular] + GSH [cytosol] + HCO3- [cytosol] -> acetylcholine [cytosol] + GSH [extracellular] + HCO3- [extracellular]
   Genes: SLCO1A2 and SLCO1B3
   Evidence: PMID 14579113 Closed in the default model.

227. Ursodeoxycholic acid 3-sulfate transport via bicarbonate countertransport
   HCO3- [cytosol] + Ursodeoxycholic acid 3-sulfate [extracellular] <-> HCO3- [extracellular] + Ursodeoxycholic acid 3-sulfate [cytosol]
   Genes: SLCO1B3 or SLCO1B1
   Evidence: PMID 19131563

228. Ursodeoxycholic acid 3-sulfate ABC bile acid transporter
   ATP [cytosol] + H2O [cytosol] + Ursodeoxycholic acid 3-sulfate [cytosol] -> ADP [cytosol] + H+ [cytosol] + Pi [cytosol] + Ursodeoxycholic acid 3-sulfate [extracellular]
   Genes: ABCC2 or ABCC3 or ABCG2 or ABCC4
   Evidence: PMID 19131563, 25210150 Closed in the default model.

229. MAR01907
   dopamine [extracellular] + glutathionyl-leukotriene C4 [cytosol] + HCO3- [cytosol] -> dopamine [cytosol] + glutathionyl-leukotriene C4 [extracellular] + HCO3- [extracellular]
   Genes: SLC7A9 or SLCO1A2 or SLCO1B3
   Evidence: PMID 14579113 Closed in the default model.

230. MAR06732
   dopamine [cytosol] <-> dopamine [extracellular]
   Genes: SLC22A2 or SLC22A3 or SLC29A4 or SLC22A1
   Evidence: PMID 12883891

231. MAR01908
   dopamine [extracellular] + HCO3- [cytosol] + S-glutathionyl-2-4-dinitrobenzene [cytosol] -> dopamine [cytosol] + HCO3- [extracellular] + S-glutathionyl-2-4-dinitrobenzene [extracellular]
   Genes: SLC7A9 or SLCO1A2 or SLCO1B3
   Evidence: PMID 14579113 Closed in the default model.

232. MAR07636
   2 ATP [cytosol] + 3 dopamine [cytosol] + 2 H2O [cytosol] -> 2 ADP [cytosol] + 3 dopamine [extracellular] + 2 H+ [cytosol] + 2 Pi [cytosol]
   Genes: SLC18A1 or SLC18A2 Closed in the default model.

233. MAR01909
   dopamine [extracellular] + HCO3- [cytosol] + S-glutathionyl-ethacrynic acid [cytosol] -> dopamine [cytosol] + HCO3- [extracellular] + S-glutathionyl-ethacrynic acid [extracellular]
   Genes: SLC7A9 or SLCO1A2 or SLCO1B3
   Evidence: PMID 14579113 Closed in the default model.

234. Secretion of Dopamine via Secretory Vesicle (ATP Driven), EC 2.1.1.6
   ATP [cytosol] + dopamine [cytosol] + H2O [cytosol] -> ADP [cytosol] + dopamine [extracellular] + H+ [cytosol] + Pi [cytosol]
   Genes: SLC18A1 or SLC18A2
   Evidence: PMID 12827358, 15383652 Closed in the default model.

235. MAR06217
   dopamine [extracellular] + GSH [cytosol] + HCO3- [cytosol] -> dopamine [cytosol] + GSH [extracellular] + HCO3- [extracellular]
   Genes: SLCO1A2 and SLCO1B3
   Evidence: PMID 14579113 Closed in the default model.

236. MAR06733
   dopamine [extracellular] + 2 Na+ [extracellular] -> dopamine [cytosol] + 2 Na+ [cytosol]
   Genes: SLC6A2 or SLC6A3 Closed in the default model.

237. MAR09614
   dopamine [extracellular] + Na+ [extracellular] -> dopamine [cytosol] + Na+ [cytosol]
   Genes: SLC6A3 Closed in the default model.

238. Dopa Transport by Ent4
   dopamine [extracellular] + H+ [extracellular] -> dopamine [cytosol] + H+ [cytosol]
   Genes: SLC29A4 Closed in the default model.

239. MAR04433
   glutathionyl-leukotriene C4 [cytosol] + HCO3- [cytosol] + histamine [extracellular] -> glutathionyl-leukotriene C4 [extracellular] + HCO3- [extracellular] + histamine [cytosol]
   Genes: SLCO1A2 and SLCO1B3
   Evidence: PMID 14579113 Closed in the default model.

240. MAR04999
   histamine [cytosol] -> histamine [extracellular]
   Genes: SLC22A2 or SLC22A3 or SLC22A1
   Evidence: PMID 12883891 Closed in the default model.

241. MAR04434
   HCO3- [cytosol] + histamine [extracellular] + S-glutathionyl-2-4-dinitrobenzene [cytosol] -> HCO3- [extracellular] + histamine [cytosol] + S-glutathionyl-2-4-dinitrobenzene [extracellular]
   Genes: SLCO1A2 and SLCO1B3
   Evidence: PMID 14579113 Closed in the default model.

242. MAR07633
   2 ATP [cytosol] + 2 H2O [cytosol] + 3 histamine [cytosol] -> 2 ADP [cytosol] + 2 H+ [cytosol] + 3 histamine [extracellular] + 2 Pi [cytosol]
   Genes: SLC18A1 or SLC18A2

243. MAR04435
   HCO3- [cytosol] + histamine [extracellular] + S-glutathionyl-ethacrynic acid [cytosol] -> HCO3- [extracellular] + histamine [cytosol] + S-glutathionyl-ethacrynic acid [extracellular]
   Genes: SLCO1A2 and SLCO1B3
   Evidence: PMID 14579113 Closed in the default model.

244. Histamine Secretion via Secretory Vesicle (ATP Driven), EC 2.7.1.1
   ATP [cytosol] + H2O [cytosol] + histamine [cytosol] -> ADP [cytosol] + H+ [cytosol] + histamine [extracellular] + Pi [cytosol]
   Genes: SLC18A1 or SLC18A2
   Evidence: PMID 12827358, 15383652 Closed in the default model.

245. MAR04436
   GSH [cytosol] + HCO3- [cytosol] + histamine [extracellular] -> GSH [extracellular] + HCO3- [extracellular] + histamine [cytosol]
   Genes: SLCO1A2 and SLCO1B3
   Evidence: PMID 14579113 Closed in the default model.

246. S-Adenosyl-L-Methionine:Histamine N-Tele-Methyltransferase, Extracellular
   histamine + SAM -> H+ + SAH + N-methylhistamine  (extracellular)
   Genes: HNMT
   Evidence: PMID 12358773 Closed in the default model.

247. Facilitated Diffusion Through Uniport Oct1 into Extracellular Space, EC 3.6.3.44
   N-methylhistamine [cytosol] <-> N-methylhistamine [extracellular]
   Genes: SLC22A3
   Evidence: PMID 12883891, 16648665

248. MAR05432
   HCO3- [cytosol] + Na+ [cytosol] -> HCO3- [extracellular] + Na+ [extracellular]
   Genes: SLC4A7 Closed in the default model.

249. MAR05448
   HCO3- [cytosol] + 2 Na+ [cytosol] -> HCO3- [extracellular] + 2 Na+ [extracellular]
   Genes: SLC4A4 or SLC4A5
   Evidence: PMID 14722772 Closed in the default model.

250. MAR06067
   GSH [cytosol] + HCO3- [cytosol] + sulfotaurolithocholate [extracellular] -> GSH [extracellular] + HCO3- [extracellular] + sulfotaurolithocholate [cytosol]
   Genes: SLCO1A2 and SLCO1B3
   Evidence: PMID 11076394, 11076396, 14579113 Closed in the default model.

251. MAR06392
   ATP [cytosol] + H2O [cytosol] + sulfotaurolithocholate [cytosol] -> ADP [cytosol] + H+ [cytosol] + Pi [cytosol] + sulfotaurolithocholate [extracellular]
   Genes: ABCC1
   Evidence: PMID 17404808

252. MAR06089
   glutathionyl-leukotriene C4 [cytosol] + HCO3- [cytosol] + sulfotaurolithocholate [extracellular] -> glutathionyl-leukotriene C4 [extracellular] + HCO3- [extracellular] + sulfotaurolithocholate [cytosol]
   Genes: SLCO1A2 and SLCO1B3
   Evidence: PMID 11076394, 11076396, 14579113 Closed in the default model.

253. MAR06090
   HCO3- [cytosol] + S-glutathionyl-2-4-dinitrobenzene [cytosol] + sulfotaurolithocholate [extracellular] -> HCO3- [extracellular] + S-glutathionyl-2-4-dinitrobenzene [extracellular] + sulfotaurolithocholate [cytosol]
   Genes: SLCO1A2 and SLCO1B3
   Evidence: PMID 11076394, 11076396, 14579113 Closed in the default model.

254. MAR06091
   HCO3- [cytosol] + S-glutathionyl-ethacrynic acid [cytosol] + sulfotaurolithocholate [extracellular] -> HCO3- [extracellular] + S-glutathionyl-ethacrynic acid [extracellular] + sulfotaurolithocholate [cytosol]
   Genes: SLCO1A2 and SLCO1B3
   Evidence: PMID 11076394, 11076396, 14579113 Closed in the default model.

255. MAR09621
   Na+ [extracellular] + sulfotaurolithocholate [extracellular] -> Na+ [cytosol] + sulfotaurolithocholate [cytosol]
   Genes: SLC10A6

256. MAR06068
   glutathionyl-leukotriene C4 [cytosol] + HCO3- [cytosol] + lithocholate [extracellular] -> glutathionyl-leukotriene C4 [extracellular] + HCO3- [extracellular] + lithocholate [cytosol]
   Genes: SLCO1A2 and SLCO1B3
   Evidence: PMID 11076394, 11076396, 14579113 Closed in the default model.

257. Transport of Lithocholate, Active Transport, EC 6.3.2.11
   ATP [cytosol] + H2O [cytosol] + lithocholate [cytosol] -> ADP [cytosol] + H+ [cytosol] + lithocholate [extracellular] + Pi [cytosol]
   Genes: ABCB11 or ABCC3 or ABCC11
   Evidence: PMID 19498215 Closed in the default model.

258. MAR06069
   HCO3- [cytosol] + lithocholate [extracellular] + S-glutathionyl-2-4-dinitrobenzene [cytosol] -> HCO3- [extracellular] + lithocholate [cytosol] + S-glutathionyl-2-4-dinitrobenzene [extracellular]
   Genes: SLCO1A2 and SLCO1B3
   Evidence: PMID 11076394, 11076396, 14579113 Closed in the default model.

259. Transport of Lithocholate, Sodium Symport
   lithocholate [cytosol] + Na+ [cytosol] <-> lithocholate [extracellular] + Na+ [extracellular]
   Genes: SLC10A1
   Evidence: PMID 19498215

260. MAR06070
   HCO3- [cytosol] + lithocholate [extracellular] + S-glutathionyl-ethacrynic acid [cytosol] -> HCO3- [extracellular] + lithocholate [cytosol] + S-glutathionyl-ethacrynic acid [extracellular]
   Genes: SLCO1A2 and SLCO1B3
   Evidence: PMID 11076394, 11076396, 14579113 Closed in the default model.

261. MAR06071
   glutathionyl-leukotriene C4 [cytosol] + HCO3- [cytosol] + taurolithocholate [extracellular] -> glutathionyl-leukotriene C4 [extracellular] + HCO3- [extracellular] + taurolithocholate [cytosol]
   Genes: SLCO1A2 and SLCO1B3
   Evidence: PMID 11076394, 11076396, 14579113 Closed in the default model.

262. Transprot of Taurolithocholate, Peroxisomal
   taurolithocholate [cytosol] -> taurolithocholate [peroxisome] Closed in the default model.

263. MAR06072
   HCO3- [cytosol] + S-glutathionyl-2-4-dinitrobenzene [cytosol] + taurolithocholate [extracellular] -> HCO3- [extracellular] + S-glutathionyl-2-4-dinitrobenzene [extracellular] + taurolithocholate [cytosol]
   Genes: SLCO1A2 and SLCO1B3
   Evidence: PMID 11076394, 11076396, 14579113 Closed in the default model.

264. MAR06073
   HCO3- [cytosol] + S-glutathionyl-ethacrynic acid [cytosol] + taurolithocholate [extracellular] -> HCO3- [extracellular] + S-glutathionyl-ethacrynic acid [extracellular] + taurolithocholate [cytosol]
   Genes: SLCO1A2 and SLCO1B3
   Evidence: PMID 11076394, 11076396, 14579113 Closed in the default model.

265. MAR06075
   glycolithocholate [extracellular] + HCO3- [cytosol] + S-glutathionyl-2-4-dinitrobenzene [cytosol] -> glycolithocholate [cytosol] + HCO3- [extracellular] + S-glutathionyl-2-4-dinitrobenzene [extracellular]
   Genes: SLCO1A2 and SLCO1B3
   Evidence: PMID 11076394, 11076396, 14579113 Closed in the default model.

266. MAR06076
   glycolithocholate [extracellular] + HCO3- [cytosol] + S-glutathionyl-ethacrynic acid [cytosol] -> glycolithocholate [cytosol] + HCO3- [extracellular] + S-glutathionyl-ethacrynic acid [extracellular]
   Genes: SLCO1A2 and SLCO1B3
   Evidence: PMID 11076394, 11076396, 14579113 Closed in the default model.

267. MAR06077
   glutathionyl-leukotriene C4 [cytosol] + HCO3- [cytosol] + ursodeoxycholate [extracellular] -> glutathionyl-leukotriene C4 [extracellular] + HCO3- [extracellular] + ursodeoxycholate [cytosol]
   Genes: SLCO1A2 and SLCO1B3
   Evidence: PMID 11076394, 11076396, 14579113 Closed in the default model.

268. Transport of Bile Acid, Ursodeoxycholate, Active Transport
   ATP [cytosol] + H2O [cytosol] + ursodeoxycholate [cytosol] -> ADP [cytosol] + H+ [cytosol] + Pi [cytosol] + ursodeoxycholate [extracellular]
   Genes: ABCC2 or ABCB11 or ABCC3 or ABCC4
   Evidence: PMID 19498215 Closed in the default model.

269. MAR06078
   HCO3- [cytosol] + S-glutathionyl-2-4-dinitrobenzene [cytosol] + ursodeoxycholate [extracellular] -> HCO3- [extracellular] + S-glutathionyl-2-4-dinitrobenzene [extracellular] + ursodeoxycholate [cytosol]
   Genes: SLCO1A2 and SLCO1B3
   Evidence: PMID 11076394, 11076396, 14579113 Closed in the default model.

270. MAR06079
   HCO3- [cytosol] + S-glutathionyl-ethacrynic acid [cytosol] + ursodeoxycholate [extracellular] -> HCO3- [extracellular] + S-glutathionyl-ethacrynic acid [extracellular] + ursodeoxycholate [cytosol]
   Genes: SLCO1A2 and SLCO1B3
   Evidence: PMID 11076394, 11076396, 14579113 Closed in the default model.

271. Ursodeoxycholic acid transport via bicarbonate countertransport
   HCO3- [cytosol] + ursodeoxycholate [extracellular] -> HCO3- [extracellular] + ursodeoxycholate [cytosol]
   Genes: SLCO1B3 or SLCO1B1 or SLC51A or SLC51B
   Evidence: PMID 25210150, 26579438 Closed in the default model.

272. Ursodeoxycholic acid transport via sodium cotransport
   2 Na+ [extracellular] + ursodeoxycholate [extracellular] -> 2 Na+ [cytosol] + ursodeoxycholate [cytosol]
   Genes: SLC10A1 or SLC10A2
   Evidence: PMID 25210150, 26579438 Closed in the default model.

273. MAR06080
   glutathionyl-leukotriene C4 [cytosol] + HCO3- [cytosol] + tauroursodeoxycholate [extracellular] -> glutathionyl-leukotriene C4 [extracellular] + HCO3- [extracellular] + tauroursodeoxycholate [cytosol]
   Genes: SLCO1A2 and SLCO1B3
   Evidence: PMID 11076394, 11076396, 14579113 Closed in the default model.

274. MAR06081
   HCO3- [cytosol] + S-glutathionyl-2-4-dinitrobenzene [cytosol] + tauroursodeoxycholate [extracellular] -> HCO3- [extracellular] + S-glutathionyl-2-4-dinitrobenzene [extracellular] + tauroursodeoxycholate [cytosol]
   Genes: SLCO1A2 and SLCO1B3
   Evidence: PMID 11076394, 11076396, 14579113 Closed in the default model.

275. MAR06082
   HCO3- [cytosol] + S-glutathionyl-ethacrynic acid [cytosol] + tauroursodeoxycholate [extracellular] -> HCO3- [extracellular] + S-glutathionyl-ethacrynic acid [extracellular] + tauroursodeoxycholate [cytosol]
   Genes: SLCO1A2 and SLCO1B3
   Evidence: PMID 11076394, 11076396, 14579113 Closed in the default model.

276. MAR06083
   glutathionyl-leukotriene C4 [cytosol] + glycoursodeoxycholate [extracellular] + HCO3- [cytosol] -> glutathionyl-leukotriene C4 [extracellular] + glycoursodeoxycholate [cytosol] + HCO3- [extracellular]
   Genes: SLCO1A2 and SLCO1B3
   Evidence: PMID 11076394, 11076396, 14579113 Closed in the default model.

277. MAR06084
   glycoursodeoxycholate [extracellular] + HCO3- [cytosol] + S-glutathionyl-2-4-dinitrobenzene [cytosol] -> glycoursodeoxycholate [cytosol] + HCO3- [extracellular] + S-glutathionyl-2-4-dinitrobenzene [extracellular]
   Genes: SLCO1A2 and SLCO1B3
   Evidence: PMID 11076394, 11076396, 14579113 Closed in the default model.

278. MAR06085
   glycoursodeoxycholate [extracellular] + HCO3- [cytosol] + S-glutathionyl-ethacrynic acid [cytosol] -> glycoursodeoxycholate [cytosol] + HCO3- [extracellular] + S-glutathionyl-ethacrynic acid [extracellular]
   Genes: SLCO1A2 and SLCO1B3
   Evidence: PMID 11076394, 11076396, 14579113 Closed in the default model.

279. MAR06086
   glutathionyl-leukotriene C4 [cytosol] + HCO3- [cytosol] + sulfoglycolithocholate [extracellular] -> glutathionyl-leukotriene C4 [extracellular] + HCO3- [extracellular] + sulfoglycolithocholate [cytosol]
   Genes: SLCO1A2 and SLCO1B3
   Evidence: PMID 11076394, 11076396, 14579113 Closed in the default model.

280. MAR06087
   HCO3- [cytosol] + S-glutathionyl-2-4-dinitrobenzene [cytosol] + sulfoglycolithocholate [extracellular] -> HCO3- [extracellular] + S-glutathionyl-2-4-dinitrobenzene [extracellular] + sulfoglycolithocholate [cytosol]
   Genes: SLCO1A2 and SLCO1B3
   Evidence: PMID 11076394, 11076396, 14579113 Closed in the default model.

281. MAR06088
   HCO3- [cytosol] + S-glutathionyl-ethacrynic acid [cytosol] + sulfoglycolithocholate [extracellular] -> HCO3- [extracellular] + S-glutathionyl-ethacrynic acid [extracellular] + sulfoglycolithocholate [cytosol]
   Genes: SLCO1A2 and SLCO1B3
   Evidence: PMID 11076394, 11076396, 14579113 Closed in the default model.

282. MAR06092
   glutathionyl-leukotriene C4 [cytosol] + HCO3- [cytosol] + sulfochenodeoxycholate [extracellular] -> glutathionyl-leukotriene C4 [extracellular] + HCO3- [extracellular] + sulfochenodeoxycholate [cytosol]
   Genes: SLCO1A2 and SLCO1B3
   Evidence: PMID 11076394, 11076396, 14579113 Closed in the default model.

283. Transport of Bile Acid, Sulfochenodeoxycholate, Active Transport
   ATP [cytosol] + H2O [cytosol] + sulfochenodeoxycholate [cytosol] -> ADP [cytosol] + H+ [cytosol] + Pi [cytosol] + sulfochenodeoxycholate [extracellular]
   Genes: ABCC2 or ABCC3 or ABCG2 or ABCC4
   Evidence: PMID 19498215 Closed in the default model.

284. MAR05439
   2 Na+ [extracellular] + sulfochenodeoxycholate [extracellular] -> 2 Na+ [cytosol] + sulfochenodeoxycholate [cytosol]
   Genes: SLC10A1 or SLC10A2
   Evidence: PMID 11076396, 11819755, 17404808, 6384004 Closed in the default model.

285. MAR06093
   HCO3- [cytosol] + S-glutathionyl-2-4-dinitrobenzene [cytosol] + sulfochenodeoxycholate [extracellular] -> HCO3- [extracellular] + S-glutathionyl-2-4-dinitrobenzene [extracellular] + sulfochenodeoxycholate [cytosol]
   Genes: SLCO1A2 and SLCO1B3
   Evidence: PMID 11076394, 11076396, 14579113 Closed in the default model.

286. Chenodeoxycholic acid 3-sulfate transport via bicarbonate countertransport
   HCO3- [cytosol] + sulfochenodeoxycholate [extracellular] -> HCO3- [extracellular] + sulfochenodeoxycholate [cytosol]
   Genes: SLCO1B3 or SLCO1B1
   Evidence: PMID 19131563 Closed in the default model.

287. MAR06095
   bilirubin [extracellular] + GSH [cytosol] + HCO3- [cytosol] -> bilirubin [cytosol] + GSH [extracellular] + HCO3- [extracellular]
   Genes: SLCO1A2 and SLCO1B3
   Evidence: PMID 11076394, 11076396, 14579113 Closed in the default model.

288. MAR06096
   HCO3- [cytosol] + thyroxine [extracellular] -> HCO3- [extracellular] + thyroxine [cytosol]
   Genes: SLCO1A2 or SLCO4A1 or SLCO1B1 or SLCO1C1 Closed in the default model.

289. MAR06055
   thyroxine [cytosol] -> thyroxine [extracellular]
   Genes: SLCO4A1 or SLCO1B1 or SLCO1C1 or SLC16A2 or SLCO3A1
   Evidence: PMID 12883891, 12856180, 11023036, 1554704, 18021224, 4553030, 793184, 8725559, 8781017, 12739169 Closed in the default model.

290. MAR06111
   glutathionyl-leukotriene C4 [cytosol] + HCO3- [cytosol] + thyroxine [extracellular] -> glutathionyl-leukotriene C4 [extracellular] + HCO3- [extracellular] + thyroxine [cytosol]
   Genes: SLCO1A2 and SLCO1B3
   Evidence: PMID 14579113, 11076396 Closed in the default model.

291. MAR06112
   HCO3- [cytosol] + S-glutathionyl-2-4-dinitrobenzene [cytosol] + thyroxine [extracellular] -> HCO3- [extracellular] + S-glutathionyl-2-4-dinitrobenzene [extracellular] + thyroxine [cytosol]
   Genes: SLCO1A2 and SLCO1B3
   Evidence: PMID 14579113, 11076396 Closed in the default model.

292. MAR06113
   HCO3- [cytosol] + S-glutathionyl-ethacrynic acid [cytosol] + thyroxine [extracellular] -> HCO3- [extracellular] + S-glutathionyl-ethacrynic acid [extracellular] + thyroxine [cytosol]
   Genes: SLCO1A2 and SLCO1B3
   Evidence: PMID 14579113, 11076396 Closed in the default model.

293. MAR06098
   HCO3- [cytosol] + triiodothyronine [extracellular] -> HCO3- [extracellular] + triiodothyronine [cytosol]
   Genes: SLCO1A2 or SLCO4A1 or SLCO1B3 or SLCO1B1 or SLCO1C1 Closed in the default model.

294. MAR06056
   triiodothyronine [cytosol] -> triiodothyronine [extracellular]
   Genes: SLC16A2
   Evidence: PMID 12883891, 12856180, 11023036, 1554704, 18021224, 4553030, 793184, 8725559, 8781017, 12739169 Closed in the default model.

295. MAR06114
   glutathionyl-leukotriene C4 [cytosol] + HCO3- [cytosol] + triiodothyronine [extracellular] -> glutathionyl-leukotriene C4 [extracellular] + HCO3- [extracellular] + triiodothyronine [cytosol]
   Genes: SLCO1A2 and SLCO1B3
   Evidence: PMID 14579113, 11076396 Closed in the default model.

296. MAR06797
   triiodothyronine [cytosol] <-> triiodothyronine [endoplasmic reticulum]

297. MAR06115
   HCO3- [cytosol] + S-glutathionyl-2-4-dinitrobenzene [cytosol] + triiodothyronine [extracellular] -> HCO3- [extracellular] + S-glutathionyl-2-4-dinitrobenzene [extracellular] + triiodothyronine [cytosol]
   Genes: SLCO1A2 and SLCO1B3
   Evidence: PMID 14579113, 11076396 Closed in the default model.

298. MAR06116
   HCO3- [cytosol] + S-glutathionyl-ethacrynic acid [cytosol] + triiodothyronine [extracellular] -> HCO3- [extracellular] + S-glutathionyl-ethacrynic acid [extracellular] + triiodothyronine [cytosol]
   Genes: SLCO1A2 and SLCO1B3
   Evidence: PMID 14579113, 11076396 Closed in the default model.

299. MAR06100
   GSH [cytosol] + HCO3- [cytosol] + reverse triiodthyronine [extracellular] -> GSH [extracellular] + HCO3- [extracellular] + reverse triiodthyronine [cytosol]
   Genes: SLCO1A2 and SLCO1B3
   Evidence: PMID 11076394, 11076396, 14579113 Closed in the default model.

300. MAR06257
   reverse triiodthyronine [cytosol] <-> reverse triiodthyronine [extracellular]
   Genes: SLCO4A1 or SLCO1B1 or SLCO1C1
   Evidence: PMID 12883891, 12856180, 11023036, 1554704, 18021224, 4553030, 793184, 8725559, 8781017, 12739169

301. MAR06117
   glutathionyl-leukotriene C4 [cytosol] + HCO3- [cytosol] + reverse triiodthyronine [extracellular] -> glutathionyl-leukotriene C4 [extracellular] + HCO3- [extracellular] + reverse triiodthyronine [cytosol]
   Genes: SLCO1A2 and SLCO1B3
   Evidence: PMID 14579113, 11076396 Closed in the default model.

302. MAR06118
   HCO3- [cytosol] + reverse triiodthyronine [extracellular] + S-glutathionyl-2-4-dinitrobenzene [cytosol] -> HCO3- [extracellular] + reverse triiodthyronine [cytosol] + S-glutathionyl-2-4-dinitrobenzene [extracellular]
   Genes: SLCO1A2 and SLCO1B3
   Evidence: PMID 14579113, 11076396 Closed in the default model.

303. MAR06119
   HCO3- [cytosol] + reverse triiodthyronine [extracellular] + S-glutathionyl-ethacrynic acid [cytosol] -> HCO3- [extracellular] + reverse triiodthyronine [cytosol] + S-glutathionyl-ethacrynic acid [extracellular]
   Genes: SLCO1A2 and SLCO1B3
   Evidence: PMID 14579113, 11076396 Closed in the default model.

304. MAR06101
   HCO3- [cytosol] + prostaglandin E2 [extracellular] -> HCO3- [extracellular] + prostaglandin E2 [cytosol]
   Genes: SLCO1A2 or SLCO4A1 or SLCO2A1 or SLCO3A1 Closed in the default model.

305. MAR08935
   ATP [cytosol] + H2O [cytosol] + prostaglandin E2 [cytosol] -> ADP [cytosol] + H+ [cytosol] + Pi [cytosol] + prostaglandin E2 [extracellular]
   Genes: ABCC4 Closed in the default model.

306. MAR06102
   GSH [cytosol] + HCO3- [cytosol] + prostaglandin E2 [extracellular] -> GSH [extracellular] + HCO3- [extracellular] + prostaglandin E2 [cytosol]
   Genes: SLCO1A2 and SLCO1B3
   Evidence: PMID 11076394, 11076396, 14579113 Closed in the default model.

307. MAR06120
   glutathionyl-leukotriene C4 [cytosol] + HCO3- [cytosol] + prostaglandin E2 [extracellular] -> glutathionyl-leukotriene C4 [extracellular] + HCO3- [extracellular] + prostaglandin E2 [cytosol]
   Genes: SLCO1A2 and SLCO1B3
   Evidence: PMID 14579113, 11076396 Closed in the default model.

308. MAR06121
   HCO3- [cytosol] + prostaglandin E2 [extracellular] + S-glutathionyl-2-4-dinitrobenzene [cytosol] -> HCO3- [extracellular] + prostaglandin E2 [cytosol] + S-glutathionyl-2-4-dinitrobenzene [extracellular]
   Genes: SLCO1A2 and SLCO1B3
   Evidence: PMID 14579113, 11076396 Closed in the default model.

309. MAR06122
   HCO3- [cytosol] + prostaglandin E2 [extracellular] + S-glutathionyl-ethacrynic acid [cytosol] -> HCO3- [extracellular] + prostaglandin E2 [cytosol] + S-glutathionyl-ethacrynic acid [extracellular]
   Genes: SLCO1A2 and SLCO1B3
   Evidence: PMID 14579113, 11076396 Closed in the default model.

310. MAR06246
   prostaglandin E2 [extracellular] -> prostaglandin E2 [cytosol]
   Genes: SLC22A2 or SLC22A3 or SLCO2A1 or SLC22A1 or SLCO3A1
   Evidence: PMID 12883891, 12856180, 11023036, 1554704, 18021224, 4553030, 793184, 8725559, 8781017, 12739169

311. MAR06103
   GSH [cytosol] + HCO3- [cytosol] + leukotriene C4 [extracellular] -> GSH [extracellular] + HCO3- [extracellular] + leukotriene C4 [cytosol]
   Genes: SLCO1B1
   Evidence: PMID 11076394, 11076396, 14579113 Closed in the default model.

312. MAR01082
   leukotriene C4 [cytosol] -> leukotriene C4 [extracellular]
   Genes: ABCC1
   Evidence: PMID 2753893, 10064732

313. MAR06127
   HCO3- [cytosol] + leukotriene C4 [extracellular] + S-glutathionyl-2-4-dinitrobenzene [cytosol] -> HCO3- [extracellular] + leukotriene C4 [cytosol] + S-glutathionyl-2-4-dinitrobenzene [extracellular]
   Genes: SLCO1B1
   Evidence: PMID 14579113, 11076396 Closed in the default model.

314. MAR06128
   HCO3- [cytosol] + leukotriene C4 [extracellular] + S-glutathionyl-ethacrynic acid [cytosol] -> HCO3- [extracellular] + leukotriene C4 [cytosol] + S-glutathionyl-ethacrynic acid [extracellular]
   Genes: SLCO1B1
   Evidence: PMID 14579113, 11076396 Closed in the default model.

315. MAR08551
   HCO3- [cytosol] + leukotriene C4 [extracellular] -> HCO3- [extracellular] + leukotriene C4 [cytosol]
   Genes: SLCO1B3 or SLCO1B1 Closed in the default model.

316. Leukotriene Transport by ABCa8
   ATP [cytosol] + H2O [cytosol] + leukotriene C4 [extracellular] -> ADP [cytosol] + H+ [cytosol] + leukotriene C4 [cytosol] + Pi [cytosol]
   Genes: ABCA8 Closed in the default model.

317. MAR06104
   bilirubin-bisglucuronoside [extracellular] + GSH [cytosol] + HCO3- [cytosol] -> bilirubin-bisglucuronoside [cytosol] + GSH [extracellular] + HCO3- [extracellular]
   Genes: SLCO1B1
   Evidence: PMID 11076394, 11076396, 14579113 Closed in the default model.

Subsystem: Transport reactions